A KEGG organism pathway
Organism: Escherichia coli O25b:K100:H4-ST131 EC958 (UPEC) (Prokaryotes > Bacteria > Enterobacteria > Escherichia)
Derived from the reference map by orthology, which does not show that the pathway is active here.

Interactions and regulation (reference wiring, genes placed by orthology):
* Key: -> activation, -| inhibition, => induced expression, =| repressed expression, --- binding, -+- dissociation, ..> indirect effect, -/- lost interaction, ... state change.
* qseC -> qseB; kdpE; yfhA (phosphorylation)
* qseB => flhD; flhC
* yfhK -> yfhA (phosphorylation)
* luxS is linked to R-THMF (relation type not given)
* sdiA => gadA/gadB; xasA
* EC958_3754 [crp] => yjbK

Genes:
* luxS (EC958_2955): S-ribosylhomocysteinase [K07173; EC 4.4.1.21]
* EC958_4659: RNA-binding protein Hfq [K03666]
* trpE (EC958_1593): anthranilate synthase component I [K01657; EC 4.1.3.27]
* aroH (EC958_1926): phospho-2-dehydro-3-deoxyheptonate aldolase, Trp-sensitive [K01626; EC 2.5.1.54]
* aroF (EC958_2903): phospho-2-dehydro-3-deoxyheptonate aldolase, Tyr-sensitive [K01626; EC 2.5.1.54]
* aroG (EC958_0866): 3-deoxy-D-arabinoheptulosonate-7-phosphate synthase [K01626; EC 2.5.1.54]
* qseC (EC958_3422): sensor protein QseC [K07645; EC 2.7.13.3]
* qseB (EC958_3421): transcriptional regulatory protein QseB [K07666]
* yfhK (EC958_2862): putative sensor-like histidine kinase YfhK [K07711; EC 2.7.13.3]
* yfhA (EC958_2860): hypothetical protein [K07715]
* flhD (EC958_2114): flagellar transcriptional activator FlhD [K02403]
* flhC (EC958_2113): FlhC transcriptional regulator [K02402]
* kdpE (EC958_0810): transcriptional regulatory protein KdpE [K07667]
* sdiA (EC958_2184): regulatory protein SdiA [K07782]
* gadA (EC958_3921): glutamate decarboxylase alpha [K01580; EC 4.1.1.15]
* gadB (EC958_1756): glutamate decarboxylase beta [K01580; EC 4.1.1.15]
* xasA (EC958_1755): amino acid antiporter [K20265]
* ydcS (EC958_1715): putative ABC transporter periplasmic binding protein YdcS [K02055]
* EC958_1718: putative transport system permease protein [K02053]
* ydcU (EC958_1717): hypothetical ABC transporter permease protein YdcU [K02054]
* ydcT (EC958_1716): hypothetical ABC transporter ATP-binding protein YdcT [K02052]
* livK (EC958_3849): leucine-specific binding protein LivK [K01999]
* livJ (EC958_3854): Leu/Ile/Val-binding protein [K01999]
* livH (EC958_3848): high-affinity branched-chain amino acid transport system permease protein LivH [K01997]
* livM (EC958_3847): high-affinity branched-chain amino acid transport system permease protein LivM [K01998]
* livG (EC958_3846): ATP-binding component of high-affinity branched-chain amino acid transport system LivG [K01995]
* livF (EC958_3845): ATP-binding component of leucine transport [K01996]
* rcsA (EC958_2217): colanic acid capsular biosynthesis activation protein A [K07781]
* yciR (EC958_1619): hypothetical protein [K14051; EC 3.1.4.52]
* fadD (EC958_2023): long chain fatty acid CoA-ligase [K01897; EC 6.2.1.3]
* EC958_3754: CRP-cAMP transcriptional dual regulator [K10914]
* yjbK (EC958_4502): putative zinc uptake regulation protein [K09823]
* ribA (EC958_1609): GTP cyclohydrolase II [K01497; EC 3.5.4.25]
* ribD (EC958_0552): riboflavin biosynthesis protein RibD [K11752; EC 3.5.4.26, 1.1.1.193]
* EC958_2321: putative membrane protein [K09936]
* ydcZ (EC958_1722): hypothetical protein [K09936]
* EC958_1626: putative outer membrane channel protein [K18139]
* mppA (EC958_1661): periplasmic murein peptide-binding protein [K15580]
* oppA (EC958_1517): periplasmic oligopeptide-binding protein [K15580]
* oppB (EC958_1518): oligopeptide transport permease protein [K15581]
* oppC (EC958_1519): oligopeptide transport system permease protein OppC [K15582]
* oppD (EC958_1520): oligopeptide transport ATP-binding protein OppD [K15583]
* oppF (EC958_1521): oligopeptide transport ATP-binding protein OppF [K10823]
* EC958_3418: putative binding protein YgiS [K02035]
* EC958_4557: hypothetical protein [K02035]
* yddR (EC958_4556): hypothetical ABC transporter permease protein YddR [K02033]
* yddQ (EC958_4555): hypothetical ABC transporter permease protein YddQ [K02034]
* EC958_4554: putative oligopeptide ABC transporter [K02031]
* yddO (EC958_4553): hypothetical ABC transporter ATP-binding protein YddO [K02032]
* yidC (EC958_4179): Membrane protein insertase YidC [K03217]
* secE (EC958_5092): preprotein translocase subunit SecE [K03073]
* secG (EC958_3575): protein-export membrane protein SecG [K03075]
* secY (EC958_3693): putative ATPase subunit of translocase [K03076]
* yajC (EC958_0545): hypothetical protein [K03210]
* secA (EC958_0239): preprotein translocase SecA [K03070; EC 7.4.2.8]
* ftsY (EC958_3858): cell division protein FtsY [K03110]
* secB (EC958_4017): protein-export protein SecB [K03071]
* EC958_2912: signal recognition particle protein [K03106; EC 3.6.5.4]

Compounds on the reference map, across all species:
Oxygen; Orthophosphate; Sulfate; Succinate semialdehyde; 4-Aminobutanoate; L-Noradrenaline; L-Adrenaline; L-Fucose; N-Butyryl-L-homoserine lactone; N-(3-Oxooctanoyl)homoserine lactone; N-Heptanoylhomoserine lactone; N-(3-Hydroxy-7-cis-tetradecenoyl)homoserine lactone; 2-Heptyl-3-hydroxy-quinolone; AI-2; 3',5'-Cyclic diGMP; CAI-1; N-Acyl-L-homoserine lactone; cis-11-Methyl-2-dodecenoic acid; 2-Heptyl-4(1H)-quinolone; N-(4-Coumaroyl)-L-homoserine lactone; (4S)-4-Hydroxy-5-phosphooxypentane-2,3-dione; N-(3-Hydroxybutanoyl)-L-homoserine lactone; N-Hexanoyl-L-homoserine lactone; N-(3-Oxohexanoyl)-L-homoserine lactone; N-Octanoyl-L-homoserine lactone; N-3-Hydroxyoctanoyl-L-homoserine lactone; N-3-Oxo-dodecanoyl-L-homoserine lactone; cis-2-Dodecenoic acid; AIP-1; CSP; CSP; Blp; SHP2; SHP3; cCF10; iCF10; cAD1; iAD1; ComX pheromone; PhrA pentapeptide; PhrC pentapeptide; PhrE pentapeptide; PhrF pentapeptide; PhrG pentapeptide; PhrH pentapeptide; PhrK pentapeptide; NprX peptide; PapR peptide; AIP-2; AIP-3; AIP-4; AgrD peptide; AgrD1 peptide; GBAP; R-THMF

Name of this pathway: Quorum sensing - Escherichia coli O25b:K100:H4-ST131 EC958 (UPEC)
KEGG pathway ecos02024
Class: Cellular Processes > Cellular community - prokaryotes

Quorum sensing (QS) is a regulatory system that allows bacteria to share information about cell density and adjust gene expression accordingly. All QS bacteria produce and release chemical signal molecules called autoinducers (AIs) that increase in concentration as a function of cell density. The most commonly studied AIs belong to one of the following three categories: acylated homoserine lactones, also referred to as AI-1, used by Gram-negative bacteria; peptide signals, used by Gram-positive bacteria; and AI-2, used by both Gram-negative and Gram-positive bacteria. QS can be divided into at least 4 steps: production of AIs by the bacterial cell; release of AIs, either actively or passively, into the surrounding environment; recognition of AIs by specific receptors; and leading to changes in gene regulation once they exceed a threshold concentration. The processes controlled by QS include virulence, competence, conjugation, antibiotic production, motility, sporulation, and biofilm formation.

Related pathways:
* Flagellar assembly
